# 2-Oxocarboxylic acid metabolism - Nitrosopumilus maritimus
KEGG pathway nmr01210
Organism: Nitrosopumilus maritimus (Prokaryotes > Archaea > Nitrososphaerota > Nitrosopumilus)
Derived from the reference map by orthology, which does not show that the pathway is active here.
Class: Pathway map

[Valine/isoleucine biosynthesis, pyruvate => valine / 2-oxobutanoate => isoleucine (module M00019, complete in this genome)]
Step 1: Pyruvate => (S)-2-Acetolactate. (S)-2-Acetolactate + CO2 <=> 2 Pyruvate (R00226, EC 2.2.1.6). Catalysed by acetolactate synthase I/II/III large subunit: Nmar_1072; acetolactate synthase I/III small subunit: Nmar_1071.
Step 2: (S)-2-Acetolactate <=> 3-Hydroxy-3-methyl-2-oxobutanoic acid (R05071, EC 1.1.1.86). Catalysed by ketol-acid reductoisomerase: Nmar_0959.
Step 3: 3-Hydroxy-3-methyl-2-oxobutanoic acid => (R)-2,3-Dihydroxy-3-methylbutanoate. (R)-2,3-Dihydroxy-3-methylbutanoate + NADP+ <=> 3-Hydroxy-3-methyl-2-oxobutanoic acid + NADPH + H+ (R04440, EC 1.1.1.86). Catalysed by ketol-acid reductoisomerase: Nmar_0959.
- Alternative to steps 2-3: (S)-2-Acetolactate => (R)-2,3-Dihydroxy-3-methylbutanoate. (R)-2,3-Dihydroxy-3-methylbutanoate + NADP+ <=> (S)-2-Acetolactate + NADPH + H+ (R04439, EC 1.1.1.86). Catalysed by ketol-acid reductoisomerase: Nmar_0959.
Step 4: (R)-2,3-Dihydroxy-3-methylbutanoate => 3-Methyl-2-oxobutanoic acid. (R)-2,3-Dihydroxy-3-methylbutanoate <=> 3-Methyl-2-oxobutanoic acid + H2O (R04441, EC 4.2.1.9). Catalysed by dihydroxy-acid dehydratase: Nmar_0886.
Step 5: 3-Methyl-2-oxobutanoic acid <=> L-Valine. L-Valine + 2-Oxoglutarate <=> 3-Methyl-2-oxobutanoic acid + L-Glutamate (R01214, EC 2.6.1.42). Catalysed by branched-chain amino acid aminotransferase: Nmar_0192, Nmar_0248.
Step 6: New starting compound: 2-Oxobutanoate => (S)-2-Aceto-2-hydroxybutanoate. Pyruvate + 2-Oxobutanoate <=> (S)-2-Aceto-2-hydroxybutanoate + CO2 (R08648, EC 2.2.1.6). Catalysed by acetolactate synthase I/II/III large subunit: Nmar_1072; acetolactate synthase I/III small subunit: Nmar_1071.
Step 7: (S)-2-Aceto-2-hydroxybutanoate <=> (R)-3-Hydroxy-3-methyl-2-oxopentanoate (R05069, EC 1.1.1.86). Catalysed by ketol-acid reductoisomerase: Nmar_0959.
Step 8: (R)-3-Hydroxy-3-methyl-2-oxopentanoate => (R)-2,3-Dihydroxy-3-methylpentanoate. (R)-2,3-Dihydroxy-3-methylpentanoate + NADP+ <=> (R)-3-Hydroxy-3-methyl-2-oxopentanoate + NADPH + H+ (R05068, EC 1.1.1.86). Catalysed by ketol-acid reductoisomerase: Nmar_0959.
Step 9: (R)-2,3-Dihydroxy-3-methylpentanoate => (S)-3-Methyl-2-oxopentanoic acid. (R)-2,3-Dihydroxy-3-methylpentanoate <=> (S)-3-Methyl-2-oxopentanoic acid + H2O (R05070, EC 4.2.1.9). Catalysed by dihydroxy-acid dehydratase: Nmar_0886.
Step 10: (S)-3-Methyl-2-oxopentanoic acid <=> L-Isoleucine. L-Isoleucine + 2-Oxoglutarate <=> (S)-3-Methyl-2-oxopentanoic acid + L-Glutamate (R02199, EC 2.6.1.42). Catalysed by branched-chain amino acid aminotransferase: Nmar_0192, Nmar_0248.

[Lysine biosynthesis, mediated by LysW, 2-aminoadipate => lysine (module M00031, complete in this genome)]
Step 1: L-2-Aminoadipate => LysW-gamma-L-alpha-aminoadipate. L-2-Aminoadipate + alpha-Aminoadipate carrier protein LysW + ATP <=> LysW-gamma-L-alpha-aminoadipate + ADP + Orthophosphate (R09775, EC 6.3.2.43). Catalysed by [lysine-biosynthesis-protein LysW]---L-2-aminoadipate ligase: Nmar_1288, Nmar_1295.
Step 2: LysW-gamma-L-alpha-aminoadipate => LysW-gamma-L-alpha-aminoadipyl 6-phosphate. LysW-gamma-L-alpha-aminoadipate + ATP <=> LysW-gamma-L-alpha-aminoadipyl 6-phosphate + ADP (R09776, EC 2.7.2.17). Catalysed by [amino group carrier protein]-L-2-aminoadipate/L-glutamate 6-kinase: Nmar_1290.
Step 3: LysW-gamma-L-alpha-aminoadipyl 6-phosphate => LysW-gamma-L-alpha-aminoadipate 6-semialdehyde. LysW-gamma-L-alpha-aminoadipyl 6-phosphate + NADPH + H+ <=> LysW-gamma-L-alpha-aminoadipate 6-semialdehyde + NADP+ + Orthophosphate (R09777, EC 1.2.1.103). Catalysed by [amino group carrier protein]-6-phospho-L-2-aminoadipate/5-phospho-L-glutamate reductase: Nmar_1289.
Step 4: LysW-gamma-L-alpha-aminoadipate 6-semialdehyde => LysW-gamma-L-lysine. LysW-gamma-L-alpha-aminoadipate 6-semialdehyde + L-Glutamate <=> LysW-gamma-L-lysine + 2-Oxoglutarate (R09778, EC 2.6.1.118). Catalysed by [amino-group carrier protein]-gamma-(L-lysyl/L-ornithyl)-L-glutamate aminotransferase: Nmar_1291.
Step 5: LysW-gamma-L-lysine => L-Lysine. LysW-gamma-L-lysine + H2O <=> L-Lysine + alpha-Aminoadipate carrier protein LysW (R09779, EC 3.5.1.130). Catalysed by [amino group carrier protein]-lysine/ornithine hydrolase: Nmar_1296.

[Citrate cycle, first carbon oxidation, oxaloacetate => 2-oxoglutarate (module M00010, complete in this genome)]
Step 1: Oxaloacetate + Acetyl-CoA => Citrate. Citrate + CoA <=> Acetyl-CoA + H2O + Oxaloacetate (R00351, EC 2.3.3.1, 2.3.3.5). Catalysed by citrate synthase: Nmar_1099.
Step 2: Citrate => Isocitrate. Citrate <=> cis-Aconitate + H2O (R01325, EC 4.2.1.3). Catalysed by aconitate hydratase: Nmar_1482. Then: Isocitrate <=> cis-Aconitate + H2O (R01900, EC 4.2.1.3). Catalysed by aconitate hydratase: Nmar_1482. Alternatively: Citrate <=> Isocitrate (R01324, EC 4.2.1.3). Catalysed by aconitate hydratase: Nmar_1482.
Step 3: Isocitrate => 2-Oxoglutarate. Isocitrate + NAD+ <=> 2-Oxoglutarate + CO2 + NADH + H+ (R00709, EC 1.1.1.41). Catalysed by isocitrate dehydrogenase (NAD+): Nmar_1379.

[Leucine biosynthesis, 2-oxoisovalerate => 2-oxoisocaproate (module M00432, complete in this genome)]
Step 1: 3-Methyl-2-oxobutanoic acid + Acetyl-CoA => alpha-Isopropylmalate. alpha-Isopropylmalate + CoA <=> Acetyl-CoA + 3-Methyl-2-oxobutanoic acid + H2O (R01213, EC 2.3.3.13). Catalysed by 2-isopropylmalate synthase: Nmar_1070.
Step 2: alpha-Isopropylmalate => (2R,3S)-3-Isopropylmalate. alpha-Isopropylmalate <=> 2-Isopropylmaleate + H2O (R03968, EC 4.2.1.33). Catalysed by 3-isopropylmalate/(R)-2-methylmalate dehydratase large subunit: Nmar_0420, Nmar_0422; 3-isopropylmalate/(R)-2-methylmalate dehydratase small subunit: Nmar_0421, Nmar_0423. Then: (2R,3S)-3-Isopropylmalate <=> 2-Isopropylmaleate + H2O (R04001, EC 4.2.1.33). Catalysed by 3-isopropylmalate/(R)-2-methylmalate dehydratase large subunit: Nmar_0420, Nmar_0422; 3-isopropylmalate/(R)-2-methylmalate dehydratase small subunit: Nmar_0421, Nmar_0423.
Step 3: (2R,3S)-3-Isopropylmalate => 4-Methyl-2-oxopentanoate. (2R,3S)-3-Isopropylmalate + NAD+ <=> (2S)-2-Isopropyl-3-oxosuccinate + NADH + H+ (R04426, EC 1.1.1.85). Catalysed by 3-isopropylmalate dehydrogenase: Nmar_1069. Then: 4-Methyl-2-oxopentanoate + CO2 <=> (2S)-2-Isopropyl-3-oxosuccinate (R01652). Non-enzymatic.

[Ectoine biosynthesis, aspartate => ectoine (module M00033, complete in this genome)]
Step 1: L-Aspartate => 4-Phospho-L-aspartate. ATP + L-Aspartate <=> ADP + 4-Phospho-L-aspartate (R00480, EC 2.7.2.4). Catalysed by aspartate kinase: Nmar_0193, Nmar_1754.
Step 2: 4-Phospho-L-aspartate => L-Aspartate 4-semialdehyde. L-Aspartate 4-semialdehyde + Orthophosphate + NADP+ <=> 4-Phospho-L-aspartate + NADPH + H+ (R02291, EC 1.2.1.11). Catalysed by aspartate-semialdehyde dehydrogenase: Nmar_1586.
Step 3: L-Aspartate 4-semialdehyde => L-2,4-Diaminobutanoate. L-Glutamate + L-Aspartate 4-semialdehyde <=> 2-Oxoglutarate + L-2,4-Diaminobutanoate (R06977, EC 2.6.1.76). Catalysed by diaminobutyrate-2-oxoglutarate transaminase: Nmar_1345.
Step 4: L-2,4-Diaminobutanoate => N(gamma)-Acetyldiaminobutyrate. L-2,4-Diaminobutanoate + Acetyl-CoA <=> N(gamma)-Acetyldiaminobutyrate + CoA (R06978, EC 2.3.1.178). Catalysed by L-2,4-diaminobutyric acid acetyltransferase: Nmar_1346.
Step 5: N(gamma)-Acetyldiaminobutyrate => Ectoine. N(gamma)-Acetyldiaminobutyrate <=> H2O + Ectoine (R06979, EC 4.2.1.108). Catalysed by L-ectoine synthase: Nmar_1344.

[Ornithine biosynthesis, mediated by LysW, glutamate => ornithine (module M00763, partly present)]
Step 1: L-Glutamate => LysW-L-glutamate. Reaction R10929. No gene is listed for this step.
Step 2: LysW-L-glutamate => LysW-L-glutamyl 5-phosphate. LysW-L-glutamate + ATP <=> LysW-L-glutamyl 5-phosphate + ADP (R10930, EC 2.7.2.19). Catalysed by [amino group carrier protein]-L-2-aminoadipate/L-glutamate 6-kinase: Nmar_1290.
Step 3: LysW-L-glutamyl 5-phosphate => LysW-L-glutamate 5-semialdehyde. LysW-L-glutamyl 5-phosphate + NADPH + H+ <=> LysW-L-glutamate 5-semialdehyde + NADP+ + Orthophosphate (R10931, EC 1.2.1.106). Catalysed by [amino group carrier protein]-6-phospho-L-2-aminoadipate/5-phospho-L-glutamate reductase: Nmar_1289.
Step 4: LysW-L-glutamate 5-semialdehyde => LysW-L-ornithine. LysW-L-glutamate 5-semialdehyde + L-Glutamate <=> LysW-L-ornithine + 2-Oxoglutarate (R10932, EC 2.6.1.-). Catalysed by [amino-group carrier protein]-gamma-(L-lysyl/L-ornithyl)-L-glutamate aminotransferase: Nmar_1291.
Step 5: LysW-L-ornithine => L-Ornithine. LysW-L-ornithine + H2O <=> L-Ornithine + alpha-Aminoadipate carrier protein LysW (R10933, EC 3.5.1.132). Catalysed by [amino group carrier protein]-lysine/ornithine hydrolase: Nmar_1296.

[Isoleucine biosynthesis, pyruvate => 2-oxobutanoate (module M00535, partly present)]
Step 1: Pyruvate => (R)-2-Methylmalate. Reaction R07399. No gene is listed for this step.
Step 2: (R)-2-Methylmalate => 2-Methylmaleate. (R)-2-Methylmalate <=> 2-Methylmaleate + H2O (R03896, EC 4.2.1.35). Catalysed by 3-isopropylmalate/(R)-2-methylmalate dehydratase large subunit: Nmar_0420, Nmar_0422; 3-isopropylmalate/(R)-2-methylmalate dehydratase small subunit: Nmar_0421, Nmar_0423.
Step 3: 2-Methylmaleate => D-erythro-3-Methylmalate. 2-Methylmaleate + H2O <=> D-erythro-3-Methylmalate (R03898, EC 4.2.1.35). Catalysed by 3-isopropylmalate/(R)-2-methylmalate dehydratase large subunit: Nmar_0420, Nmar_0422; 3-isopropylmalate/(R)-2-methylmalate dehydratase small subunit: Nmar_0421, Nmar_0423.
Step 4: D-erythro-3-Methylmalate => 2-Oxobutanoate. 2-Oxobutanoate + CO2 + NADH + H+ <=> D-erythro-3-Methylmalate + NAD+ (R00994, EC 1.1.1.85). Catalysed by 3-isopropylmalate dehydrogenase: Nmar_1069.

[Further reactions]
- Links 2-Oxoglutarate + L-Phenylalanine and L-Glutamate + Phenylpyruvate. L-Phenylalanine + 2-Oxoglutarate <=> Phenylpyruvate + L-Glutamate (R00694, EC 2.6.1.1). Catalysed by aspartate aminotransferase: Nmar_0546, Nmar_0865.
- Links 2-Oxoglutarate + L-Tyrosine and L-Glutamate + 3-(4-Hydroxyphenyl)pyruvate. L-Tyrosine + 2-Oxoglutarate <=> 3-(4-Hydroxyphenyl)pyruvate + L-Glutamate (R00734, EC 2.6.1.1). Catalysed by aspartate aminotransferase: Nmar_0546, Nmar_0865.
- 2-Oxoglutarate => Succinyl-CoA. 2 Reduced ferredoxin + Succinyl-CoA + CO2 + 2 H+ <=> 2 Oxidized ferredoxin + 2-Oxoglutarate + CoA (R01197, EC 1.2.7.11, 1.2.7.3). Catalysed by 2-oxoglutarate/2-oxoacid ferredoxin oxidoreductase subunit alpha: Nmar_0413; 2-oxoglutarate/2-oxoacid ferredoxin oxidoreductase subunit beta: Nmar_0414.
- Pyruvate => Acetyl-CoA. 2 Reduced ferredoxin + Acetyl-CoA + CO2 + 2 H+ <=> 2 Oxidized ferredoxin + Pyruvate + CoA (R01196, EC 1.2.7.11). Catalysed by 2-oxoglutarate/2-oxoacid ferredoxin oxidoreductase subunit alpha: Nmar_0413; 2-oxoglutarate/2-oxoacid ferredoxin oxidoreductase subunit beta: Nmar_0414.
- 2-Oxobutanoate <=> (S)-2-Aminobutanoate. (S)-2-Aminobutanoate + 2-Oxoglutarate <=> 2-Oxobutanoate + L-Glutamate (R10991, EC 2.6.1.42). Catalysed by branched-chain amino acid aminotransferase: Nmar_0192, Nmar_0248.
- Oxaloacetate <=> L-Aspartate. L-Aspartate + 2-Oxoglutarate <=> Oxaloacetate + L-Glutamate (R00355, EC 2.6.1.1). Catalysed by aspartate aminotransferase: Nmar_0546, Nmar_0865.
- alpha-Isopropylmalate => (2R,3S)-3-Isopropylmalate. (2R,3S)-3-Isopropylmalate <=> alpha-Isopropylmalate (R10170, EC 4.2.1.33). Catalysed by 3-isopropylmalate/(R)-2-methylmalate dehydratase large subunit: Nmar_0420, Nmar_0422; 3-isopropylmalate/(R)-2-methylmalate dehydratase small subunit: Nmar_0421, Nmar_0423.
- (2R,3S)-3-Isopropylmalate => 4-Methyl-2-oxopentanoate. (2R,3S)-3-Isopropylmalate + NAD+ <=> 4-Methyl-2-oxopentanoate + CO2 + NADH + H+ (R10052, EC 1.1.1.85). Catalysed by 3-isopropylmalate dehydrogenase: Nmar_1069.
- 4-Methyl-2-oxopentanoate <=> L-Leucine. L-Leucine + 2-Oxoglutarate <=> 4-Methyl-2-oxopentanoate + L-Glutamate (R01090, EC 2.6.1.42). Catalysed by branched-chain amino acid aminotransferase: Nmar_0192, Nmar_0248.
- 2-(2'-Methylthio)ethylmalic acid <=> 3-(2'-Methylthio)ethylmalic acid (R08620, EC 4.2.1.170). Catalysed by 3-isopropylmalate/(R)-2-methylmalate dehydratase large subunit: Nmar_0420, Nmar_0422.
- Links 2-Oxo-5-methylthiopentanoic acid and Homomethionine. 2-Oxo-5-methylthiopentanoic acid + L-Amino acid <=> Homomethionine + 2-Oxo acid (R08622, EC 2.6.1.-). Catalysed by branched-chain amino acid aminotransferase: Nmar_0192, Nmar_0248.
- 2-(3'-Methylthio)propylmalic acid <=> 3-(3'-Methylthio)propylmalic acid (R08624, EC 4.2.1.170). Catalysed by 3-isopropylmalate/(R)-2-methylmalate dehydratase large subunit: Nmar_0420, Nmar_0422.
- Links 2-Oxo-6-methylthiohexanoic acid and Dihomomethionine. 2-Oxo-6-methylthiohexanoic acid + L-Amino acid <=> Dihomomethionine + 2-Oxo acid (R08626, EC 2.6.1.-). Catalysed by branched-chain amino acid aminotransferase: Nmar_0192, Nmar_0248.
- 2-(4'-Methylthio)butylmalic acid <=> 3-(4'-Methylthio)butylmalic acid (R08628, EC 4.2.1.170). Catalysed by 3-isopropylmalate/(R)-2-methylmalate dehydratase large subunit: Nmar_0420, Nmar_0422.
- 2-(5'-Methylthio)pentylmalic acid <=> 3-(5'-Methylthio)pentylmalic acid (R08634, EC 4.2.1.170). Catalysed by 3-isopropylmalate/(R)-2-methylmalate dehydratase large subunit: Nmar_0420, Nmar_0422.
- 2-(6'-Methylthio)hexylmalic acid <=> 3-(6'-Methylthio)hexylmalic acid (R08641, EC 4.2.1.170). Catalysed by 3-isopropylmalate/(R)-2-methylmalate dehydratase large subunit: Nmar_0420, Nmar_0422.
- 2-(7'-Methylthio)heptylmalic acid <=> 3-(7'-Methylthio)heptylmalic acid (R08645, EC 4.2.1.170). Catalysed by 3-isopropylmalate/(R)-2-methylmalate dehydratase large subunit: Nmar_0420, Nmar_0422.

[Modules complete in this genome]
- Valine/isoleucine biosynthesis, pyruvate => valine / 2-oxobutanoate => isoleucine (M00019)
- Lysine biosynthesis, mediated by LysW, 2-aminoadipate => lysine (M00031)
- Ectoine biosynthesis, aspartate => ectoine (M00033)
- Citrate cycle, first carbon oxidation, oxaloacetate => 2-oxoglutarate (M00010)
- Leucine biosynthesis, 2-oxoisovalerate => 2-oxoisocaproate (M00432)
